# Cardiolipin Biosynthesis CL(16:0/16:1(9Z)/20:3(11Z,14Z,17Z)/20:3(11Z,14Z,17Z)) (SMP0301743)

Organism: Mus musculus
Category: Metabolite Pathway / Metabolic

## Summary
Cardiolipin (CL) is an important component of the inner mitochondrial membrane where it constitutes about 20% of the total lipid composition. It is essential for the optimal function of numerous enzymes that are involved in mitochondrial energy metabolism (Wikipedia). Cardiolipin biosynthesis occurs mainly in the mitochondria, but there also exists an alternative synthesis route for CDP-diacylglycerol that takes place in the endoplasmic reticulum. This second route may supplement this pathway. All membrane-localized enzymes are coloured dark green in the image. First, dihydroxyacetone phosphate (or glycerone phosphate) from glycolysis is used by the cytosolic enzyme glycerol-3-phosphate dehydrogenase [NAD(+)] to synthesize sn-glycerol 3-phosphate. Second, the mitochondrial outer membrane enzyme glycerol-3-phosphate acyltransferase esterifies an acyl-group to the sn-1 position of sn-glycerol 3-phosphate to form 1-acyl-sn-glycerol 3-phosphate (lysophosphatidic acid or LPA). Third, the enzyme 1-acyl-sn-glycerol-3-phosphate acyltransferase converts LPA into phosphatidic acid (PA or 1,2-diacyl-sn-glycerol 3-phosphate) by esterifying an acyl-group to the sn-2 position of the glycerol backbone. PA is then transferred to the inner mitochondrial membrane to continue cardiolipin synthesis. Fourth, magnesium-dependent phosphatidate cytidylyltransferase catalyzes the conversion of PA into CDP-diacylglycerol. Fifth, CDP-diacylglycerol--glycerol-3-phosphate 3-phosphatidyltransferase synthesizes phosphatidylglycerophosphate (PGP). Sixth, phosphatidylglycerophosphatase and protein-tyrosine phosphatase dephosphorylates PGP to form phosphatidylglycerol (PG). Last, cardiolipin synthase catalyzes the synthesis of cardiolipin by transferring a phosphatidyl group from a second CDP-diacylglycerol to PG. It requires a divalent metal cation cofactor.

## Reactions among these elements
1. Dihydroxyacetone phosphate + NADH => Glycerol 3-phosphate + NAD; enzyme: Glycerol-3-phosphate dehydrogenase [NAD(+)], cytoplasmic (Gpd1)

## Proteins
Glycerol-3-phosphate dehydrogenase [NAD(+)], cytoplasmic (Gpd1, P13707); Glycerol-3-phosphate dehydrogenase [NAD(+)], cytoplasmic (Gpd1, Q5DTS5); 1-Acyl-sn-glycerol-3-phosphate acyltransferase epsilon (Agpat5, Q9D1E8); 1-acyl-sn-glycerol-3-phosphate acyltransferase epsilon (Agpat5, Q8CGN6); Phosphatidate cytidylyltransferase 2 (Cds2, Q99L43); Phosphatidate cytidylyltransferase 2 (Cds2, Q6NSU1); CDP-diacylglycerol--glycerol-3-phosphate 3-phosphatidyltransferase, mitochondrial (Pgs1, Q8BHF7); CDP-diacylglycerol--glycerol-3-phosphate 3-phosphatidyltransferase, mitochondrial (Pgs1, Q8R4R7); Phosphatidylglycerophosphatase and protein-tyrosine phosphatase 1 (Ptpmt1, Q66GT5); Phosphatidylglycerophosphatase and protein-tyrosine phosphatase 1 (Ptpmt1, Q9D622); Glycerol-3-phosphate acyltransferase; Cardiolipin synthase

## Genes in the diagram
Gpam, Crls1

## Metabolites
CDP-DG(14:0/14:0); CDP-DG(16:0/14:0); Coenzyme A; Cytidine monophosphate; Cytidine triphosphate; Dihydroxyacetone phosphate; Glycerol 3-phosphate; Hydrogen Ion; LysoPA(16:0/0:0); NAD; NADH; Oleoyl-CoA; PA(16:0/14:0); PG(16:0/16:0); PGP(16:0/14:0); Phosphate; Pyrophosphate; Tetradecanoyl-CoA ; Water

## References
PMID 3027100, PMID 3755721, PMID 3015943, PMID 1721057, PMID 16682971, PMID 16141072